A KEGG organism pathway
Organism: Mus caroli (Ryukyu mouse) (Eukaryotes > Animals > Mammals > Rodents) (part 12 of 15)
The steps and any description are KEGG's general ones. This genome's genes are matched to them by orthology.

Further reactions:
L-Metanephrine <=> 3-Methoxy-4-hydroxyphenylglycolaldehyde. L-Metanephrine + H2O + Oxygen <=> 3-Methoxy-4-hydroxyphenylglycolaldehyde + Hydrogen peroxide + Methylamine (R04894, EC 1.4.3.4). Catalysed by monoamine oxidase: Maoa, Maob.
3-Methoxy-4-hydroxyphenylglycolaldehyde <=> 3-Methoxy-4-hydroxymandelate. 3-Methoxy-4-hydroxyphenylglycolaldehyde + NAD+ + H2O <=> 3-Methoxy-4-hydroxymandelate + NADH + H+ (R04891, EC 1.2.1.5). Catalysed by aldehyde dehydrogenase (NAD(P)+): Aldh3b1, Aldh3b2, Aldh3a1.
3-Methoxy-4-hydroxyphenylglycolaldehyde <=> 3-Methoxy-4-hydroxymandelate. 3-Methoxy-4-hydroxyphenylglycolaldehyde + NADP+ + H2O <=> 3-Methoxy-4-hydroxymandelate + NADPH + H+ (R04892, EC 1.2.1.5). Catalysed by aldehyde dehydrogenase (NAD(P)+): Aldh3b1, Aldh3b2, Aldh3a1.
3,4-Dihydroxymandelaldehyde <=> 3,4-Dihydroxyphenylethyleneglycol. 3,4-Dihydroxyphenylethyleneglycol + NAD+ <=> 3,4-Dihydroxymandelaldehyde + NADH + H+ (R04880, EC 1.1.1.1). Catalysed by S-(hydroxymethyl)glutathione dehydrogenase / alcohol dehydrogenase: Adh5, 110304201; alcohol dehydrogenase 1/7: Adh1c, Adh7; alcohol dehydrogenase 6: 110290724; alcohol dehydrogenase 4: Adh4.
3,4-Dihydroxyphenylethyleneglycol <=> 3-Methoxy-4-hydroxyphenylethyleneglycol. S-Adenosyl-L-methionine + 3,4-Dihydroxyphenylethyleneglycol <=> S-Adenosyl-L-homocysteine + 3-Methoxy-4-hydroxyphenylethyleneglycol (R04881, EC 2.1.1.6). Catalysed by catechol O-methyltransferase: Tomt, Comt.
3,4-Dihydroxymandelaldehyde <=> 3,4-Dihydroxymandelate. 3,4-Dihydroxymandelaldehyde + NAD+ + H2O <=> 3,4-Dihydroxymandelate + NADH + H+ (R04882, EC 1.2.1.5). Catalysed by aldehyde dehydrogenase (NAD(P)+): Aldh3b1, Aldh3b2, Aldh3a1.
3,4-Dihydroxymandelate <=> 3-Methoxy-4-hydroxymandelate. S-Adenosyl-L-methionine + 3,4-Dihydroxymandelate <=> S-Adenosyl-L-homocysteine + 3-Methoxy-4-hydroxymandelate (R04887, EC 2.1.1.6). Catalysed by catechol O-methyltransferase: Tomt, Comt.
3,4-Dihydroxymandelaldehyde <=> 3,4-Dihydroxymandelate. 3,4-Dihydroxymandelaldehyde + NADP+ + H2O <=> 3,4-Dihydroxymandelate + NADPH + H+ (R04883, EC 1.2.1.5). Catalysed by aldehyde dehydrogenase (NAD(P)+): Aldh3b1, Aldh3b2, Aldh3a1.
L-Noradrenaline <=> L-Normetanephrine. S-Adenosyl-L-methionine + L-Noradrenaline <=> S-Adenosyl-L-homocysteine + L-Normetanephrine (R02534, EC 2.1.1.6). Catalysed by catechol O-methyltransferase: Tomt, Comt.
L-Normetanephrine <=> 3-Methoxy-4-hydroxyphenylglycolaldehyde. L-Normetanephrine + H2O + Oxygen <=> 3-Methoxy-4-hydroxyphenylglycolaldehyde + Ammonia + Hydrogen peroxide (R04893, EC 1.4.3.4). Catalysed by monoamine oxidase: Maoa, Maob.
L-Glutamate 5-semialdehyde <=> L-Glutamate. L-Glutamate 5-semialdehyde + NAD+ + H2O <=> L-Glutamate + NADH + H+ (R00245, EC 1.2.1.88). Catalysed by 1-pyrroline-5-carboxylate dehydrogenase: Aldh4a1.
3'-Phosphoadenylyl sulfate <=> Adenylyl sulfate. 3'-Phosphoadenylyl sulfate + H2O <=> Adenylyl sulfate + Orthophosphate (R00508, EC 3.1.3.7). Catalysed by 3'(2'), 5'-bisphosphate nucleotidase: Bpnt1 (110294423); Golgi-resident PAP phosphatase: Bpnt2 (110292765).
D-Galactose <=> Galactitol. D-Galactose + NADH + H+ <=> Galactitol + NAD+ (R01093, EC 1.1.1.21). Catalysed by aldehyde reductase: Akr1b10, 110295916, Akr1b1.
D-Galactose <=> Galactitol. D-Galactose + NADPH + H+ <=> Galactitol + NADP+ (R01095, EC 1.1.1.21). Catalysed by aldehyde reductase: Akr1b10, 110295916, Akr1b1.
UDP-alpha-D-galactose <=> Lactose. UDP-alpha-D-galactose + D-Glucose <=> UDP + Lactose (R00503, EC 2.4.1.22). Catalysed by alpha-lactalbumin: Lalba (110311075); beta-1,4-galactosyltransferase 1: B4galt1; beta-1,4-galactosyltransferase 2: B4galt2.
Lactose <=> alpha-D-Glucose + D-Galactose. Lactose + H2O <=> alpha-D-Glucose + D-Galactose (R01678, EC 3.2.1.108, 3.2.1.23). Catalysed by lactase-phlorizin hydrolase: Lct (110304188); beta-galactosidase: Glb1.
Raffinose <=> Sucrose. Raffinose + H2O <=> D-Galactose + Sucrose (R01103, EC 3.2.1.22). Catalysed by alpha-galactosidase: Gla (110286683).
Melibiose <=> D-Glucose. Melibiose + H2O <=> D-Galactose + D-Glucose (R01101, EC 3.2.1.22). Catalysed by alpha-galactosidase: Gla.
D-Gal alpha 1->6D-Gal alpha 1->6D-Glucose <=> D-Galactose. D-Gal alpha 1->6D-Gal alpha 1->6D-Glucose + H2O <=> D-Galactose + Melibiose (R05549, EC 3.2.1.22). Catalysed by alpha-galactosidase: Gla.
Raffinose <=> Stachyose. Stachyose + H2O <=> Raffinose + D-Galactose (R03634, EC 3.2.1.22). Catalysed by alpha-galactosidase: Gla.
1-Alkyl-2-acylglycerol <=> 1-Alkyl-2-acylglycerophosphoethanolamine. CDP-ethanolamine + 1-Alkyl-2-acylglycerol <=> CMP + 1-Alkyl-2-acylglycerophosphoethanolamine (R06364, EC 2.7.8.1). Catalysed by ethanolaminephosphotransferase: Selenoi; choline/ethanolamine phosphotransferase: Cept1.
sn-Glycerol 3-phosphate <=> Glycerone phosphate. sn-Glycerol 3-phosphate + NAD+ <=> Glycerone phosphate + NADH + H+ (R00842, EC 1.1.1.8). Catalysed by glycerol-3-phosphate dehydrogenase (NAD+): Gpd1l (110302004), Gpd1 (110310422).
sn-Glycerol 3-phosphate <=> Glycerol. ATP + Glycerol <=> ADP + sn-Glycerol 3-phosphate (R00847, EC 2.7.1.30). Catalysed by glycerol kinase: 110284801, Gk (110286483), 110289064, Gk2 (110294662).
sn-Glycerol 3-phosphate <=> Glycerone phosphate. sn-Glycerol 3-phosphate + FAD <=> Glycerone phosphate + FADH2 (R00848, EC 1.1.5.3). Catalysed by glycerol-3-phosphate dehydrogenase: Gpd2 (110289297).
Acylglycerone phosphate <=> O-Alkylglycerone phosphate. Acylglycerone phosphate + Long-chain alcohol <=> O-Alkylglycerone phosphate + Long-chain acid anion (R04311, EC 2.5.1.26). Catalysed by alkyldihydroxyacetonephosphate synthase: Agps (110289738).
1-Alkyl-2-acetyl-sn-glycerol <=> 2-Acetyl-1-alkyl-sn-glycero-3-phosphocholine. CDP-choline + 1-Alkyl-2-acetyl-sn-glycerol <=> CMP + 2-Acetyl-1-alkyl-sn-glycero-3-phosphocholine (R04321, EC 2.7.8.2). Catalysed by diacylglycerol cholinephosphotransferase: Chpt1; choline/ethanolamine phosphotransferase: Cept1.
2-Acetyl-1-alkyl-sn-glycero-3-phosphocholine <=> 1-Organyl-2-lyso-sn-glycero-3-phosphocholine. Acetyl-CoA + 1-Organyl-2-lyso-sn-glycero-3-phosphocholine <=> CoA + 2-Acetyl-1-alkyl-sn-glycero-3-phosphocholine (R03437, EC 2.3.1.67). Catalysed by lysophosphatidylcholine acyltransferase / lyso-PAF acetyltransferase: 110295425, Lpcat2 (110300420), Lpcat1 (110308216); lysophospholipid acyltransferase: Lpcat4 (110286533).
1-Organyl-2-lyso-sn-glycero-3-phosphocholine <=> 1-Radyl-2-acyl-sn-glycero-3-phosphocholine. Acyl-CoA + 1-Organyl-2-lyso-sn-glycero-3-phosphocholine <=> CoA + 1-Radyl-2-acyl-sn-glycero-3-phosphocholine (R03438, EC 2.3.1.23). Catalysed by lysophosphatidylcholine acyltransferase / lyso-PAF acetyltransferase: 110295425, Lpcat2, Lpcat1.
1-Organyl-2-lyso-sn-glycero-3-phosphocholine <=> 1-Radyl-2-acyl-sn-glycero-3-phosphocholine. 1-Radyl-2-acyl-sn-glycero-3-phosphocholine + H2O <=> 1-Organyl-2-lyso-sn-glycero-3-phosphocholine + Carboxylate (R07387, EC 3.1.1.4). Catalysed by secretory phospholipase A2: Pla2g12a, Pla2g5, Pla2g2a, Pla2g2c, Pla2g2d, Pla2g2e, Pla2g2f, Pla2g1b, Pla2g12b, Pla2g3, 110311666; phospholipase B1, membrane-associated: Plb1; cytosolic phospholipase A2: Pla2g4b, Pla2g4f, Pla2g4d, Pla2g4e, Pla2g4a, Pla2g4c; calcium-independent phospholipase A2: Pla2g6; HRAS-like suppressor 3: 110285658.
2-Acetyl-1-alkyl-sn-glycero-3-phosphocholine <=> 1-Organyl-2-lyso-sn-glycero-3-phosphocholine. 2-Acetyl-1-alkyl-sn-glycero-3-phosphocholine + H2O <=> 1-Organyl-2-lyso-sn-glycero-3-phosphocholine + Acetate (R04452, EC 3.1.1.47). Catalysed by platelet-activating factor acetylhydrolase: Pafah2 (110292272), Pla2g7 (110312698); platelet-activating factor acetylhydrolase IB subunit alpha: Pafah1b1 (110304361); platelet-activating factor acetylhydrolase IB subunit beta/gamma: Pafah1b3 (110298559), Pafah1b2 (110302000), 110306769.
1,2-Diacyl-sn-glycerol <=> Phosphatidate. ATP + 1,2-Diacyl-sn-glycerol <=> ADP + Phosphatidate (R02240, EC 2.7.1.107). Catalysed by diacylglycerol kinase (ATP): Dgkk (110287220), Dgkz (110290399), Dgkd (110290773), Dgkq (110294167), Dgki (110296164), Dgka (110304105), Dgke (110306000), Dgkb (110306666), Dgkh (110309269), Dgkg (110311403).
N-Acetyl-D-glucosamine 6-phosphate <=> D-Glucosamine 6-phosphate. N-Acetyl-D-glucosamine 6-phosphate + H2O <=> D-Glucosamine 6-phosphate + Acetate (R02059, EC 3.5.1.25). Catalysed by N-acetylglucosamine-6-phosphate deacetylase: Amdhd2 (110312567).
cis-4-Hydroxy-D-proline <=> 1-Pyrroline-4-hydroxy-2-carboxylate. cis-4-Hydroxy-D-proline + Oxygen <=> 1-Pyrroline-4-hydroxy-2-carboxylate + Hydrogen peroxide (R04221, EC 1.4.3.3). Catalysed by D-amino-acid oxidase: Dao.
3-(Methylthio)propanoate <=> 1,2-Dihydroxy-5-(methylthio)pent-1-en-3-one. 1,2-Dihydroxy-5-(methylthio)pent-1-en-3-one + Oxygen <=> 3-(Methylthio)propanoate + Formate + CO (R07363, EC 1.13.11.53). Catalysed by 1,2-dihydroxy-3-keto-5-methylthiopentene dioxygenase: Adi1.
Ethylene oxide <=> Ethylene glycol. Ethylene oxide + H2O <=> Ethylene glycol (R05842, EC 3.3.2.10). Catalysed by soluble epoxide hydrolase / lipid-phosphate phosphatase: Ephx2 (110309184).
Phytic acid <=> 1-Diphosinositol pentakisphosphate. ATP + Phytic acid <=> ADP + 1-Diphosinositol pentakisphosphate (R05799, EC 2.7.4.24). Catalysed by inositol-hexakisphosphate/diphosphoinositol-pentakisphosphate 1-kinase: Ppip5k2 (110299454), Ppip5k1 (110311286).
1-Diphosinositol pentakisphosphate <=> 1D-myo-Inositol 1,5-bis(diphosphate) 2,3,4,6-tetrakisphosphate. ATP + 1-Diphosinositol pentakisphosphate <=> ADP + 1D-myo-Inositol 1,5-bis(diphosphate) 2,3,4,6-tetrakisphosphate (R10548, EC 2.7.4.21). Catalysed by inositol-hexakisphosphate 5-kinase: Ip6k3 (110284164), Ip6k1 (110301045), Ip6k2 (110301685).
Phytic acid <=> 5-PP-InsP5. ATP + Phytic acid <=> ADP + 5-PP-InsP5 (R09087, EC 2.7.4.21). Catalysed by inositol-hexakisphosphate 5-kinase: Ip6k3, Ip6k1, Ip6k2.
5-PP-InsP5 <=> 1D-myo-Inositol 1,5-bis(diphosphate) 2,3,4,6-tetrakisphosphate. ATP + 5-PP-InsP5 <=> ADP + 1D-myo-Inositol 1,5-bis(diphosphate) 2,3,4,6-tetrakisphosphate (R08964, EC 2.7.4.24). Catalysed by inositol-hexakisphosphate/diphosphoinositol-pentakisphosphate 1-kinase: Ppip5k2, Ppip5k1.
Calcidiol <=> Secalciferol. Calcidiol + 2 Reduced adrenal ferredoxin + 2 H+ + Oxygen <=> Secalciferol + 2 Oxidized adrenal ferredoxin + H2O (R09516, EC 1.14.15.16). Catalysed by vitamin D3 24-hydroxylase: Cyp24a1 (110289544).
Calcitriol <=> Calcitetrol. Calcitriol + 2 Reduced adrenal ferredoxin + 2 H+ + Oxygen <=> Calcitetrol + 2 Oxidized adrenal ferredoxin + H2O (R09515, EC 1.14.15.16). Catalysed by vitamin D3 24-hydroxylase: Cyp24a1.
1-Acylglycerol <=> 1-Acyl-sn-glycerol 3-phosphate. ATP + 1-Acylglycerol <=> ADP + 1-Acyl-sn-glycerol 3-phosphate (R02757, EC 2.7.1.94). Catalysed by acylglycerol kinase: Agk (110296242).
1-Acylglycerol <=> 1,2-Diacyl-sn-glycerol. Acyl-CoA + 1-Acylglycerol <=> CoA + 1,2-Diacyl-sn-glycerol (R03755, EC 2.3.1.22). Catalysed by 2-acylglycerol O-acyltransferase 2: Mogat2 (110299317); 2-acylglycerol O-acyltransferase 1: Mogat1 (110303698).
1-Acylglycerol <=> 1,2-Diacyl-sn-glycerol. 2,3-Dehydroacyl-CoA + 1-Acylglycerol <=> CoA + 1,2-Diacyl-sn-glycerol (R03756, EC 2.3.1.22). Catalysed by 2-acylglycerol O-acyltransferase 2: Mogat2; 2-acylglycerol O-acyltransferase 1: Mogat1.
Lactosylceramide <=> Globotriaosylceramide. H2O + Globotriaosylceramide <=> D-Galactose + Lactosylceramide (R05961, EC 3.2.1.22). Catalysed by alpha-galactosidase: Gla.
Globotriaosylceramide <=> Globoside. H2O + Globoside <=> N-Acetyl-D-galactosamine + Globotriaosylceramide (R05963, EC 3.2.1.52). Catalysed by hexosaminidase: Hexa, Hexb.
Globoside <=> Galactosylgloboside. UDP-D-galactose + Globoside <=> UDP + Galactosylgloboside (R05964, EC 2.4.1.-). Catalysed by beta-1,3-galactosyltransferase 5: B3galt5.
Galactosylgloboside <=> Monosialylgalactosylgloboside. CMP-N-acetylneuraminate + Galactosylgloboside <=> CMP + Monosialylgalactosylgloboside (R05967, EC 2.4.3.2). Catalysed by beta-galactoside alpha-2,3-sialyltransferase (sialyltransferase 4A): St3gal1; beta-galactoside alpha-2,3-sialyltransferase (sialyltransferase 4B): St3gal2.
Monosialylgalactosylgloboside <=> V3(NeuAc)2-Gb5Cer. Monosialylgalactosylgloboside + CMP-N-acetylneuraminate <=> V3(NeuAc)2-Gb5Cer + CMP (R13175, EC 2.4.3.8). Catalysed by alpha-N-acetylneuraminate alpha-2,8-sialyltransferase (sialyltransferase 8A): St8sia1.
Globoside <=> IV4-alpha-Gal-Gb4Cer. UDP-D-galactose + Globoside <=> UDP + IV4-alpha-Gal-Gb4Cer (R11376, EC 2.4.1.228). Catalysed by lactosylceramide 4-alpha-galactosyltransferase: A4galt.
IV4-alpha-Gal-Gb4Cer <=> NORint. UDP-N-acetyl-D-galactosamine + IV4-alpha-Gal-Gb4Cer <=> UDP + NORint (R11379, EC 2.4.1.79). Catalysed by galactosylgalactosylglucosylceramide beta-D-acetylgalactosaminyltransferase: B3galnt1.
NORint <=> NOR2 antigen. UDP-D-galactose + NORint <=> UDP + NOR2 antigen (R11377, EC 2.4.1.228). Catalysed by lactosylceramide 4-alpha-galactosyltransferase: A4galt.
Lactosylceramide <=> iGb3-Cer. UDP-D-galactose + Lactosylceramide <=> UDP + iGb3-Cer (R11320, EC 2.4.1.87). Catalysed by alpha-1,3-galactosyltransferase 2: A3galt2 (110292229).
GM3 <=> GM2. UDP-N-acetyl-D-galactosamine + GM3 <=> UDP + GM2 (R05939, EC 2.4.1.92). Catalysed by (N-Acetylneuraminyl)-galactosylglucosylceramide N-acetylgalactosaminyltransferase: B4galnt1 (110302844).
GM2 <=> GM1. UDP-D-galactose + GM2 <=> UDP + GM1 (R05941, EC 2.4.1.62). Catalysed by ganglioside galactosyltransferase: B3galt4 (110284218).
GM1 <=> GD1a. CMP-N-acetylneuraminate + GM1 <=> CMP + GD1a (R05942, EC 2.4.3.2). Catalysed by beta-galactoside alpha-2,3-sialyltransferase (sialyltransferase 4A): St3gal1; beta-galactoside alpha-2,3-sialyltransferase (sialyltransferase 4B): St3gal2.
GD1a <=> GT1a. CMP-N-acetylneuraminate + GD1a <=> CMP + GT1a (R05943, EC 2.4.3.-). Catalysed by alpha-N-acetyl-neuraminate alpha-2,8-sialyltransferase (sialyltransferase 8E): St8sia5.
GM2 <=> GM1. GM1 + H2O <=> GM2 + D-Galactose (R06010, EC 3.2.1.23). Catalysed by beta-galactosidase: Glb1.
GM3 <=> GM2. GM2 + H2O <=> GM3 + N-Acetyl-D-galactosamine (R06004, EC 3.2.1.52). Catalysed by hexosaminidase: Hexa, Hexb.
GD3 <=> GD2. UDP-N-acetyl-D-galactosamine + GD3 <=> UDP + GD2 (R05946, EC 2.4.1.92). Catalysed by (N-Acetylneuraminyl)-galactosylglucosylceramide N-acetylgalactosaminyltransferase: B4galnt1.
GD2 <=> GD1b. UDP-D-galactose + GD2 <=> UDP + GD1b (R05948, EC 2.4.1.62). Catalysed by ganglioside galactosyltransferase: B3galt4.
GD1b <=> GT1b. CMP-N-acetylneuraminate + GD1b <=> CMP + GT1b (R05949, EC 2.4.3.2). Catalysed by beta-galactoside alpha-2,3-sialyltransferase (sialyltransferase 4A): St3gal1; beta-galactoside alpha-2,3-sialyltransferase (sialyltransferase 4B): St3gal2.
GT1b <=> GQ1b. CMP-N-acetylneuraminate + GT1b <=> CMP + GQ1b (R05950, EC 2.4.99.-). Catalysed by alpha-N-acetyl-neuraminate alpha-2,8-sialyltransferase (sialyltransferase 8E): St8sia5.
GT3 <=> GT2. UDP-N-acetyl-D-galactosamine + GT3 <=> UDP + GT2 (R05952, EC 2.4.1.92). Catalysed by (N-Acetylneuraminyl)-galactosylglucosylceramide N-acetylgalactosaminyltransferase: B4galnt1.
GT2 <=> GT1c. UDP-D-galactose + GT2 <=> UDP + GT1c (R05953, EC 2.4.1.62). Catalysed by ganglioside galactosyltransferase: B3galt4.
Choline phosphate <=> Choline. Choline phosphate + H2O <=> Choline + Orthophosphate (R06871, EC 3.1.3.75). Catalysed by phosphoethanolamine/phosphocholine phosphatase: Phospho1 (110305039).
Phosphatidylethanolamine <=> Phosphatidate. Phosphatidylethanolamine + H2O <=> Ethanolamine + Phosphatidate (R02051, EC 3.1.4.4). Catalysed by phospholipase D1/2: Pld1, Pld2; phospholipase D3/4: Pld3, Pld4.
Phosphatidylethanolamine <=> Phosphatidylserine. Phosphatidylethanolamine + L-Serine <=> Phosphatidylserine + Ethanolamine (R07376, EC 2.7.8.29). Catalysed by phosphatidylserine synthase 2: Ptdss2 (110298796).
CDP-diacylglycerol <=> Phosphatidylglycerophosphate. CDP-diacylglycerol + sn-Glycerol 3-phosphate <=> CMP + Phosphatidylglycerophosphate (R01801, EC 2.7.8.5). Catalysed by CDP-diacylglycerol---glycerol-3-phosphate 3-phosphatidyltransferase: Pgs1 (110304363).
CDP-diacylglycerol + Phosphatidylglycerol <=> Cardiolipin. Phosphatidylglycerol + CDP-diacylglycerol <=> Cardiolipin + CMP (R02030, EC 2.7.8.41). Catalysed by cardiolipin synthase (CMP-forming): Crls1 (110289057).
D-Glucose 6-phosphate <=> D-Glucose. ATP + D-Glucose <=> ADP + D-Glucose 6-phosphate (R00299, EC 2.7.1.1, 2.7.1.2). Catalysed by hexokinase: Hk2, Hk1, Hkdc1, Hk3; glucokinase: Gck.
D-Glucose 6-phosphate <=> D-Glucose. D-Glucose 6-phosphate + H2O <=> D-Glucose + Orthophosphate (R00303, EC 3.1.3.9). Catalysed by glucose-6-phosphatase: G6pc2, G6pc1, G6pc3.
D-Glucose 6-phosphate <=> D-Fructose 6-phosphate (R00771, EC 5.3.1.9). Catalysed by glucose-6-phosphate isomerase: Gpi.
D-Glucose 6-phosphate <=> 1D-myo-Inositol 3-phosphate (R07324, EC 5.5.1.4). Catalysed by myo-inositol-1-phosphate synthase: Isyna1 (110300011).
D-Ornithine <=> 5-Amino-2-oxopentanoic acid. D-Ornithine + H2O + Oxygen <=> 5-Amino-2-oxopentanoic acid + Ammonia + Hydrogen peroxide (R02457, EC 1.4.3.3). Catalysed by D-amino-acid oxidase: Dao.
Lactosylceramide <=> Glucosylceramide. Lactosylceramide + H2O <=> Glucosylceramide + D-Galactose (R03355, EC 3.2.1.23). Catalysed by beta-galactosidase: Glb1.
Lactosylceramide <=> GA2. UDP-N-acetyl-D-galactosamine + Lactosylceramide <=> UDP + GA2 (R05938, EC 2.4.1.92). Catalysed by (N-Acetylneuraminyl)-galactosylglucosylceramide N-acetylgalactosaminyltransferase: B4galnt1.
GA2 <=> Asialo-GM1. UDP-D-galactose + GA2 <=> UDP + Asialo-GM1 (R05956, EC 2.4.1.62). Catalysed by ganglioside galactosyltransferase: B3galt4.
Asialo-GM1 <=> GM1b. CMP-N-acetylneuraminate + Asialo-GM1 <=> CMP + GM1b (R05957, EC 2.4.3.2). Catalysed by beta-galactoside alpha-2,3-sialyltransferase (sialyltransferase 4A): St3gal1; beta-galactoside alpha-2,3-sialyltransferase (sialyltransferase 4B): St3gal2.
GM1b <=> GD1c. CMP-N-acetylneuraminate + GM1b <=> CMP + GD1c (R05958). Catalysed by alpha-N-acetyl-neuraminate alpha-2,8-sialyltransferase (sialyltransferase 8E): St8sia5.
Lactosylceramide <=> Lactosylceramide sulfate. 3'-Phosphoadenylyl sulfate + Lactosylceramide <=> Adenosine 3',5'-bisphosphate + Lactosylceramide sulfate (R12960, EC 2.8.2.11). Catalysed by galactosylceramide sulfotransferase: Gal3st1.
Lactosylceramide sulfate <=> Gangliotriaosylceramide-II3 sulfate. UDP-N-acetyl-D-galactosamine + Lactosylceramide sulfate <=> UDP + Gangliotriaosylceramide-II3 sulfate (R12962, EC 2.4.1.92). Catalysed by (N-Acetylneuraminyl)-galactosylglucosylceramide N-acetylgalactosaminyltransferase: B4galnt1.
Lactosylceramide sulfate <=> Gangliotriaosylceramide-II3 sulfate. Gangliotriaosylceramide-II3 sulfate + H2O <=> Lactosylceramide sulfate + N-Acetyl-D-galactosamine (R12963, EC 3.2.1.52). Catalysed by hexosaminidase: Hexa, Hexb.
Lactosylceramide <=> Lactosylceramide sulfate. Lactosylceramide sulfate + H2O <=> Lactosylceramide + Sulfate (R12961, EC 3.1.6.8). Catalysed by arylsulfatase A: Arsa.
Glutathione <=> Cys-Gly. Glutathione + H2O <=> Cys-Gly + L-Glutamate (R00494, EC 3.4.19.13). Catalysed by gamma-glutamyltranspeptidase / glutathione hydrolase: Ggt6 (110305330), Ggt7 (110308741); gamma-glutamyltranspeptidase / glutathione hydrolase / leukotriene-C4 hydrolase: Ggt5 (110303308), Ggt1 (110303736).
Cys-Gly <=> Glycine + L-Cysteine. Cys-Gly + H2O <=> L-Cysteine + Glycine (R00899, EC 3.4.11.1, 3.4.11.2). Catalysed by aminopeptidase N: Anpep (110298616); cytosol aminopeptidase: Lap3 (110294007).
Glutathione <=> (5-L-Glutamyl)-L-amino acid. Glutathione + L-Amino acid <=> Cys-Gly + (5-L-Glutamyl)-L-amino acid (R01262, EC 2.3.2.2). Catalysed by gamma-glutamyltranspeptidase / glutathione hydrolase: Ggt6, Ggt7; gamma-glutamyltranspeptidase / glutathione hydrolase / leukotriene-C4 hydrolase: Ggt5, Ggt1.
(5-L-Glutamyl)-L-amino acid <=> 5-Oxoproline. (5-L-Glutamyl)-L-amino acid <=> 5-Oxoproline + L-Amino acid (R03749, EC 4.3.2.9). Catalysed by gamma-glutamylcyclotransferase: Ggct.
Glutathione <=> R-S-Glutathione. RX + Glutathione <=> Halide + R-S-Glutathione (R03522, EC 2.5.1.18). Catalysed by glutathione S-transferase: 110284504, Gsto1 (110285527), 110285529, 110288966, Gstm3 (110290673), 110291409, 110291410, 110291412, 110291414, 110291415, 110291416, Gstm4 (110291417), Mgst2 (110291754), Mgst3 (110294358), Mgst1 (110296158), 110301652, 110301653, 110301654, 110302042, 110302372, 110303140, Gstt2b (110303152), 110303153, 110303154; prostaglandin-H2 D-isomerase / glutathione transferase: Hpgds (110295631); glutathione S-transferase kappa 1: Gstk1 (110296272); glutathione S-transferase P: 110285868; glutathione transferase: Lancl1 (110298182).
R-S-Glutathione <=> R-S-Cysteinylglycine. R-S-Glutathione + H2O <=> R-S-Cysteinylglycine + L-Glutamate (R03916, EC 2.3.2.2). Catalysed by gamma-glutamyltranspeptidase / glutathione hydrolase: Ggt6, Ggt7; gamma-glutamyltranspeptidase / glutathione hydrolase / leukotriene-C4 hydrolase: Ggt5, Ggt1.
R-S-Cysteinylglycine <=> S-Substituted L-cysteine. R-S-Cysteinylglycine + H2O <=> S-Substituted L-cysteine + Glycine (R04951, EC 3.4.11.1, 3.4.11.2). Catalysed by aminopeptidase N: Anpep; cytosol aminopeptidase: Lap3.
S-Substituted L-cysteine <=> S-Substituted N-acetyl-L-cysteine. Acetyl-CoA + S-Substituted L-cysteine <=> CoA + S-Substituted N-acetyl-L-cysteine (R04950, EC 2.3.1.80). Catalysed by N-acetyltransferase 8: 110296074, 110296552, 110296554, 110296685, 110296691.
Glutathione disulfide <=> Glutathione. 2 Glutathione + NADP+ <=> Glutathione disulfide + NADPH + H+ (R00115, EC 1.8.1.7). Catalysed by glutathione reductase (NADPH): Gsr (110300255).
Glutathione <=> 5-Oxoproline + Cys-Gly. Glutathione <=> Cys-Gly + 5-Oxoproline (R11861, EC 4.3.2.7). Catalysed by glutathione-specific gamma-glutamylcyclotransferase: Chac1 (110290408), Chac2 (110304859).
Glutathione disulfide <=> Glutathione. Hydrogen peroxide + 2 Glutathione <=> Glutathione disulfide + 2 H2O (R00274, EC 1.11.1.9). Catalysed by glutathione peroxidase: Gpx7 (110293254), Gpx1 (110301539), Gpx3 (110305315), Gpx2 (110306657), Gpx8 (110308236), Gpx6 (110308285), Gpx5 (110308287).
Glutathione disulfide <=> Glutathione. Insulin + 2 Glutathione <=> Reduced insulin + Glutathione disulfide (R02824, EC 1.8.4.2). Catalysed by protein-disulfide reductase (glutathione): Txndc12 (110293228).
Glutathione disulfide <=> Glutathione. Lipid hydroperoxide + 2 Glutathione <=> Lipid + Glutathione disulfide + 2 H2O (R03167, EC 1.11.1.12). Catalysed by phospholipid-hydroperoxide glutathione peroxidase: Gpx4 (110303889).
Glutathione disulfide <=> Glutathione. Protein dithiol + Glutathione disulfide <=> Protein disulfide + 2 Glutathione (R03915, EC 1.8.4.2). Catalysed by protein-disulfide reductase (glutathione): Txndc12.
Glutathione disulfide <=> Glutathione. 2 Glutathione + ROOH <=> Glutathione disulfide + H2O + ROH (R12578, EC 1.11.1.27). Catalysed by peroxiredoxin 6: Prdx6.
Lc4Cer <=> 3'-isoLM1. CMP-N-acetylneuraminate + Lc4Cer <=> CMP + 3'-isoLM1 (R06153, EC 2.4.3.6). Catalysed by N-acetyllactosaminide alpha-2,3-sialyltransferase (sialyltransferase 6): St3gal3 (110293535); beta-galactoside alpha-2,3-sialyltransferase (sialyltransferase 4C): St3gal4 (110302302).
Lc4Cer <=> IV2Fuc-Lc4Cer. GDP-L-fucose + Lc4Cer <=> GDP + IV2Fuc-Lc4Cer (R06156, EC 2.4.1.69). Catalysed by galactoside 2-L-fucosyltransferase 1/2: 110298382, Fut2 (110298509), Fut1 (110299147).
IV2Fuc-Lc4Cer <=> Type IB glycolipid. UDP-D-galactose + IV2Fuc-Lc4Cer <=> UDP + Type IB glycolipid (R06168, EC 2.4.1.37). Catalysed by histo-blood group ABO system transferase: Abo (110289771).
Lc4Cer <=> (Gal)3 (Glc)1 (GlcNAc)1 (Cer)1. UDP-D-galactose + Lc4Cer <=> UDP + G00038 (R06169, EC 2.4.1.87). Catalysed by N-acetyllactosaminide 3-alpha-galactosyltransferase: Ggta1 (110289655).
(Gal)3 (Glc)1 (GlcNAc)1 (Cer)1 <=> Type IB glycolipid. GDP-L-fucose + G00038 <=> GDP + Type IB glycolipid (R06170, EC 2.4.1.69). Catalysed by galactoside 2-L-fucosyltransferase 1/2: 110298382, Fut2, Fut1.
Paragloboside <=> nLc5Cer. UDP-N-acetyl-D-glucosamine + Paragloboside <=> UDP + nLc5Cer (R05975, EC 2.4.1.149). Catalysed by N-acetyllactosaminide beta-1,3-N-acetylglucosaminyltransferase: B3gnt2 (110304431); beta-1,3-N-acetylglucosaminyltransferase 3: B3gnt3 (110299618); beta-1,3-N-acetylglucosaminyltransferase 4: B3gnt4 (110294452).
nLc5Cer <=> nLc6Cer. UDP-D-galactose + nLc5Cer <=> UDP + nLc6Cer (R06033, EC 2.4.1.-). Catalysed by beta-1,4-galactosyltransferase 1: B4galt1; beta-1,4-galactosyltransferase 3: B4galt3; beta-1,4-galactosyltransferase 4: B4galt4.
nLc6Cer <=> (Gal)3 (Glc)1 (GlcNAc)3 (Cer)1. UDP-N-acetyl-D-glucosamine + nLc6Cer <=> UDP + G00077 (R06189, EC 2.4.1.150). Catalysed by N-acetyllactosaminide beta-1,6-N-acetylglucosaminyltransferase: 110307912.
Paragloboside <=> IV3Gala-nLc4-Cer. UDP-D-galactose + Paragloboside <=> UDP + IV3Gala-nLc4-Cer (R05978, EC 2.4.1.87). Catalysed by N-acetyllactosaminide 3-alpha-galactosyltransferase: Ggta1.
IV3Gala-nLc4-Cer <=> Type II B antigen. GDP-L-fucose + IV3Gala-nLc4-Cer <=> GDP + Type II B antigen (R06027, EC 2.4.1.-). Catalysed by galactoside 2-L-fucosyltransferase 1/2: 110298382, Fut2, Fut1.
Paragloboside <=> IV2Fuc-nLc4Cer. GDP-L-fucose + Paragloboside <=> GDP + IV2Fuc-nLc4Cer (R06024, EC 2.4.1.69). Catalysed by galactoside 2-L-fucosyltransferase 1/2: 110298382, Fut2, Fut1.
IV2Fuc-nLc4Cer <=> Type II B antigen. UDP-D-galactose + IV2Fuc-nLc4Cer <=> UDP + Type II B antigen (R06029, EC 2.4.1.37). Catalysed by histo-blood group ABO system transferase: Abo.
IV2Fuc-nLc4Cer <=> III3,IV2Fuc-nLc4Cer. GDP-L-fucose + IV2Fuc-nLc4Cer <=> GDP + III3,IV2Fuc-nLc4Cer (R06095, EC 2.4.1.152, 2.4.1.-). Catalysed by 4-galactosyl-N-acetylglucosaminide 3-alpha-L-fucosyltransferase: Fut9 (110293483); galactoside alpha-1,3-fucosyltransferase 4: Fut4 (110302530).
Paragloboside <=> III3Fuc-nLc4Cer. GDP-L-fucose + Paragloboside <=> GDP + III3Fuc-nLc4Cer (R06025, EC 2.4.1.152, 2.4.1.-). Catalysed by 4-galactosyl-N-acetylglucosaminide 3-alpha-L-fucosyltransferase: Fut9; galactoside alpha-1,3-fucosyltransferase 4: Fut4.
Paragloboside <=> IV4Gala-nLc4-Cer. UDP-D-galactose + Paragloboside <=> UDP + IV4Gala-nLc4-Cer (R11375, EC 2.4.1.228). Catalysed by lactosylceramide 4-alpha-galactosyltransferase: A4galt.
Paragloboside <=> PX2. UDP-N-acetyl-D-galactosamine + Paragloboside <=> UDP + PX2 (R11378, EC 2.4.1.79). Catalysed by galactosylgalactosylglucosylceramide beta-D-acetylgalactosaminyltransferase: B3galnt1.
L-Fucose <=> L-Fucono-1,5-lactone. L-Fucose + NAD+ <=> L-Fucono-1,5-lactone + NADH + H+ (R08926, EC 1.1.1.122). Catalysed by D-threo-aldose 1-dehydrogenase: Hsd17b14.
Dolichyl diphosphate <=> Dolichyl phosphate. Dolichyl diphosphate + H2O <=> Dolichyl phosphate + Orthophosphate (R01004, EC 3.6.1.43). Catalysed by dolichyldiphosphatase: Dolpp1 (110290174).

The pathway described above: Metabolic pathways - Mus caroli (Ryukyu mouse)
KEGG pathway mcal01100
